One subsystem of 490.259 (emmamglass/ProbioticsAndWomensHealth), a genome-scale metabolic model of Neisseria sicca: 8 reactions and 19 genes.
The model file names no subsystems; reactions are grouped by the subsystem or pathway that their identifiers have in BiGG, VMH, KEGG or MetaCyc, so a group may be only a fragment of its pathway.
The model names genes by KEGG entries, such as nsi:A6J88_00325. These are probably homologs, not this organism's own genes.

reaction | equation | compartment | EC | gene rule | PMID
CAT | 2 H2O2 -> 2 H2O + O2 | cytosol | 1.11.1.21, 1.11.1.6 | nsi:A6J88_00325 | -
Phosphoglycolate Phosphatase, Glyoxysomal | 2-Phosphoglycolate + H2O -> Glycolate + Phosphate | cytosol | 3.1.3.18 | nsi:A6J88_13605 or amk:AMBLS11_10075 or dex:HWD60_14725 or nmj:NM96_12690 | -
(S)-2-Hydroxy-Acid Oxidase | O2 + Glycolate -> Glyoxalate + H2O2 | cytosol | 1.1.3.15 | tcm:HL41_07295 or nis:NIS_0341 or brn:D1F64_04250 | -
2-Keto-4-Hydroxyglutaric Aldolase | 4-Hydroxy-2-oxoglutarate <-> Pyruvate + Glyoxalate | cytosol | 4.1.3.16, 4.1.3.42 | nmt:NMV_1000 | -
Glycolate dehydrogenase (NAD) | NAD + Glycolate <-> NADH + Glyoxalate + H+ | cytosol | 1.1.1.26, 1.1.1.29, 1.1.99.14 | nsi:A6J88_03185 | -
Aminomethyltransferase | NAD + Glycine + Tetrahydrofolate <-> NADH + CO2 + NH3 + 5-10-Methylenetetrahydrofolate | cytosol | 1.4.4.2, 1.8.1.4, 2.1.2.10 | nsf:FAH66_00155 or nmj:NM96_06930 or nsi:A6J88_13640 or nmj:NM96_01105 or mym:A176_000558 or nme:NMB0574 or nsi:A6J88_09450 | -
Glycolaldehyde Dehydrogenase | Glycolaldehyde + H2O + NAD -> NADH + 2 H+ + Glycolate | cytosol | 1.2.1.21 | nsi:A6J88_02470 | -
Nad+ Oxidoreductase | NAD + Formate -> NADH + CO2 | cytosol | 1.17.1.9, 1.2.1.2 | sul:SYO3AOP1_0029 | -

Subsystem: Glyoxylate and dicarboxylate metabolism